A KEGG organism pathway
Organism: Kitasatospora aureofaciens (Prokaryotes > Bacteria > Actinomycetota > Kitasatospora) (part 2 of 9)
Projected from a reference pathway through KEGG orthologs, so not all of it need apply to this organism.

## Reaction sequence 9
1) L-Aspartate <=> 4-Phospho-L-aspartate. ATP + L-Aspartate <=> ADP + 4-Phospho-L-aspartate (R00480, EC 2.7.2.4). Catalysed by aspartate kinase: B6264_12565.
2) 4-Phospho-L-aspartate <=> L-Aspartate 4-semialdehyde. L-Aspartate 4-semialdehyde + Orthophosphate + NADP+ <=> 4-Phospho-L-aspartate + NADPH + H+ (R02291, EC 1.2.1.11). Catalysed by aspartate-semialdehyde dehydrogenase: B6264_12570, B6264_19365.
3) L-Aspartate 4-semialdehyde <=> (2S,4S)-4-Hydroxy-2,3,4,5-tetrahydrodipicolinate. L-Aspartate 4-semialdehyde + Pyruvate <=> (2S,4S)-4-Hydroxy-2,3,4,5-tetrahydrodipicolinate + H2O (R10147, EC 4.3.3.7). Catalysed by 4-hydroxy-tetrahydrodipicolinate synthase: B6264_16855, B6264_19360.
4) (2S,4S)-4-Hydroxy-2,3,4,5-tetrahydrodipicolinate <=> 2,3,4,5-Tetrahydrodipicolinate. 2,3,4,5-Tetrahydrodipicolinate + NAD+ + H2O <=> (2S,4S)-4-Hydroxy-2,3,4,5-tetrahydrodipicolinate + NADH + H+ (R04198, EC 1.17.1.8). Catalysed by 4-hydroxy-tetrahydrodipicolinate reductase: B6264_16840. Alternatively: 2,3,4,5-Tetrahydrodipicolinate + NADP+ + H2O <=> (2S,4S)-4-Hydroxy-2,3,4,5-tetrahydrodipicolinate + NADPH + H+ (R04199, EC 1.17.1.8). Catalysed by 4-hydroxy-tetrahydrodipicolinate reductase: B6264_16840.
5) 2,3,4,5-Tetrahydrodipicolinate <=> N-Succinyl-2-L-amino-6-oxoheptanedioate. Succinyl-CoA + 2,3,4,5-Tetrahydrodipicolinate + H2O <=> CoA + N-Succinyl-2-L-amino-6-oxoheptanedioate (R04365, EC 2.3.1.117). Catalysed by 2,3,4,5-tetrahydropyridine-2,6-dicarboxylate N-succinyltransferase: B6264_16990.
6) N-Succinyl-2-L-amino-6-oxoheptanedioate <=> N-Succinyl-LL-2,6-diaminoheptanedioate. N-Succinyl-LL-2,6-diaminoheptanedioate + 2-Oxoglutarate <=> N-Succinyl-2-L-amino-6-oxoheptanedioate + L-Glutamate (R04475, EC 2.6.1.17). Catalysed by acetylornithine/N-succinyldiaminopimelate aminotransferase: B6264_21435; N-succinyldiaminopimelate aminotransferase: B6264_04985.
7) N-Succinyl-LL-2,6-diaminoheptanedioate <=> LL-2,6-Diaminoheptanedioate. N-Succinyl-LL-2,6-diaminoheptanedioate + H2O <=> Succinate + LL-2,6-Diaminoheptanedioate (R02734, EC 3.5.1.18). Catalysed by succinyl-diaminopimelate desuccinylase: B6264_07870.
8) LL-2,6-Diaminoheptanedioate <=> meso-2,6-Diaminoheptanedioate (R02735, EC 5.1.1.7). Catalysed by diaminopimelate epimerase: B6264_05725.
9) meso-2,6-Diaminoheptanedioate <=> L-Lysine. meso-2,6-Diaminoheptanedioate <=> L-Lysine + CO2 (R00451, EC 4.1.1.20). Catalysed by diaminopimelate decarboxylase: B6264_07065, B6264_22855.

## Reaction sequence 10
1) Cob(II)yrinate a,c diamide <=> Adenosyl cobyrinate a,c diamide. 2 ATP + 2 Cob(II)yrinate a,c diamide + [Reduced NADPH---hemoprotein reductase] <=> 2 Triphosphate + 2 Adenosyl cobyrinate a,c diamide + [Oxidized NADPH---hemoprotein reductase] (R12184, EC 2.5.1.17). Catalysed by cob(I)alamin adenosyltransferase: B6264_06950; cob(I)alamin adenosyltransferase: B6264_04055.
2) Adenosyl cobyrinate a,c diamide <=> Adenosyl cobyrinate hexaamide. Adenosyl cobyrinate a,c diamide + 4 L-Glutamine + 4 ATP + 4 H2O <=> Adenosyl cobyrinate hexaamide + 4 L-Glutamate + 4 Orthophosphate + 4 ADP (R05225, EC 6.3.5.10). Catalysed by adenosylcobyric acid synthase: B6264_04045.
3) Adenosyl cobyrinate hexaamide <=> Adenosyl cobinamide. ATP + Adenosyl cobyrinate hexaamide + (R)-1-Aminopropan-2-ol <=> ADP + Orthophosphate + Adenosyl cobinamide (R07302, EC 6.3.1.10). Catalysed by adenosylcobinamide-phosphate synthase: B6264_04040.
4) Adenosyl cobinamide <=> Adenosyl cobinamide phosphate. Adenosyl cobinamide + ATP <=> Adenosyl cobinamide phosphate + ADP (R05221, EC 2.7.1.156). Catalysed by adenosylcobinamide kinase / adenosylcobinamide-phosphate guanylyltransferase: B6264_18815. Alternatively: Adenosyl cobinamide + GTP <=> Adenosyl cobinamide phosphate + GDP (R06558, EC 2.7.1.156). Catalysed by adenosylcobinamide kinase / adenosylcobinamide-phosphate guanylyltransferase: B6264_18815.
* Alternative to steps 3-4: Adenosyl cobyrinate hexaamide <=> Adenosyl cobinamide phosphate. Adenosyl cobyrinate hexaamide + D-1-Aminopropan-2-ol O-phosphate + ATP <=> Adenosyl cobinamide phosphate + ADP + Orthophosphate (R06529, EC 6.3.1.10). Catalysed by adenosylcobinamide-phosphate synthase: B6264_04040.
5) Adenosyl cobinamide phosphate <=> Adenosine-GDP-cobinamide. Adenosyl cobinamide phosphate + GTP <=> Adenosine-GDP-cobinamide + Diphosphate (R05222, EC 2.7.7.62). Catalysed by adenosylcobinamide kinase / adenosylcobinamide-phosphate guanylyltransferase: B6264_18815.
6) New starting compound: Dimethylbenzimidazole <=> N1-(5-Phospho-alpha-D-ribosyl)-5,6-dimethylbenzimidazole. Nicotinate D-ribonucleotide + Dimethylbenzimidazole <=> Nicotinate + N1-(5-Phospho-alpha-D-ribosyl)-5,6-dimethylbenzimidazole + H+ (R04148, EC 2.4.2.21). Catalysed by nicotinate-nucleotide--dimethylbenzimidazole phosphoribosyltransferase: B6264_18810, B6264_21485.
7) N1-(5-Phospho-alpha-D-ribosyl)-5,6-dimethylbenzimidazole <=> alpha-Ribazole. N1-(5-Phospho-alpha-D-ribosyl)-5,6-dimethylbenzimidazole + H2O <=> alpha-Ribazole + Orthophosphate (R04594, EC 3.1.3.73). Catalysed by ribonuclease H / adenosylcobalamin/alpha-ribazole phosphatase: B6264_18345.
8) Adenosine-GDP-cobinamide + alpha-Ribazole <=> Cobamide coenzyme. Cobamide coenzyme + GMP <=> Adenosine-GDP-cobinamide + alpha-Ribazole (R05223, EC 2.7.8.26). Catalysed by adenosylcobinamide-GDP ribazoletransferase: B6264_18805.

## Reaction sequence 11
1) Pretetramid <=> 6-Methylpretetramide. S-Adenosyl-L-methionine + Pretetramid <=> S-Adenosyl-L-homocysteine + 6-Methylpretetramide (R09189, EC 2.1.1.-). Catalysed by C-methyltransferase: B6264_27840.
2) 6-Methylpretetramide <=> 4-Hydroxy-6-methylpretetramide. 6-Methylpretetramide + NADPH + Oxygen + H+ <=> 4-Hydroxy-6-methylpretetramide + NADP+ + H2O (R05463, EC 1.14.13.232). Catalysed by 6-methylpretetramide 4-monooxygenase: B6264_18485.
3) 4-Hydroxy-6-methylpretetramide <=> 4-Keto-anhydrotetracycline. 4-Hydroxy-6-methylpretetramide + NADPH + Oxygen + H+ <=> 4-Keto-anhydrotetracycline + NADP+ + H2O (R05462, EC 1.14.13.233). Catalysed by 6-methylpretetramide 4-monooxygenase / 4-hydroxy-6-methylpretetramide 12a-monooxygenase: B6264_18580.
* Alternative to steps 2-3: 6-Methylpretetramide <=> 4-Keto-anhydrotetracycline. 6-Methylpretetramide + 2 NADPH + 2 H+ + 2 Oxygen <=> 4-Keto-anhydrotetracycline + 2 NADP+ + 2 H2O (R09190, EC 1.14.13.232, 1.14.13.233). Catalysed by 6-methylpretetramide 4-monooxygenase / 4-hydroxy-6-methylpretetramide 12a-monooxygenase: B6264_18580.
4) 4-Keto-anhydrotetracycline <=> 4-Amino-anhydrotetracycline (R09197). Catalysed by aminotransferase: B6264_18545.
5) 4-Amino-anhydrotetracycline <=> Anhydrotetracycline. 4-Amino-anhydrotetracycline + 2 S-Adenosyl-L-methionine <=> Anhydrotetracycline + 2 S-Adenosyl-L-homocysteine (R09191, EC 2.1.1.335). Catalysed by 4-amino-anhydrotetracycline N4-methyltransferase: B6264_18530.
6) Anhydrotetracycline <=> 5a,11a-Dehydrotetracycline. Anhydrotetracycline + Oxygen + NADPH + H+ <=> 5a,11a-Dehydrotetracycline + NADP+ + H2O (R04060, EC 1.14.13.38). Catalysed by anhydrotetracycline 6-monooxygenase / 5a,11a-dehydrotetracycline 5-monooxygenase: B6264_18535.
7) 5a,11a-Dehydrotetracycline <=> Tetracycline. Tetracycline + Coenzyme F420 <=> 5a,11a-Dehydrotetracycline + Reduced coenzyme F420 (R05459, EC 1.3.98.4). Catalysed by 5a,11a-dehydrotetracycline reductase: B6264_18540.
8) From the product of step 6: 5a,11a-Dehydrotetracycline <=> 5a,11a-Dehydrooxytetracycline. 5a,11a-Dehydrotetracycline + NADPH + H+ + Oxygen <=> 5a,11a-Dehydrooxytetracycline + NADP+ + H2O (R09198, EC 1.14.13.234). Catalysed by anhydrotetracycline 6-monooxygenase / 5a,11a-dehydrotetracycline 5-monooxygenase: B6264_18535.
9) 5a,11a-Dehydrooxytetracycline <=> Oxytetracycline. Oxytetracycline + Coenzyme F420 <=> 5a,11a-Dehydrooxytetracycline + Reduced coenzyme F420 (R09192, EC 1.3.98.4). Catalysed by 5a,11a-dehydrotetracycline reductase: B6264_18540.

## Reaction sequence 12
1) Oxaloacetate <=> Phosphoenolpyruvate. GTP + Oxaloacetate <=> GDP + Phosphoenolpyruvate + CO2 (R00431, EC 4.1.1.32). Catalysed by phosphoenolpyruvate carboxykinase (GTP): B6264_08250. Alternatively: ITP + Oxaloacetate <=> IDP + Phosphoenolpyruvate + CO2 (R00726, EC 4.1.1.32). Catalysed by phosphoenolpyruvate carboxykinase (GTP): B6264_08250.
2) Phosphoenolpyruvate <=> 2-Phospho-D-glycerate. Reaction R00658 (B6264_08450), as in step 9 of reaction sequence 7.
3) 2-Phospho-D-glycerate <=> 3-Phospho-D-glycerate. Reaction R01518 (B6264_13200, B6264_02750, B6264_26445), as in step 8 of reaction sequence 7.
4) 3-Phospho-D-glycerate <=> 3-Phospho-D-glyceroyl phosphate. Reaction R01512 (B6264_04530), as in step 7 of reaction sequence 7.
5) 3-Phospho-D-glyceroyl phosphate <=> D-Glyceraldehyde 3-phosphate. Reaction R01061 (B6264_02480, B6264_04535), as in step 6 of reaction sequence 7.
6) D-Glyceraldehyde 3-phosphate <=> Glycerone phosphate. Reaction R01015 (B6264_04525), as in step 5 of reaction sequence 7.
7) Glycerone phosphate + D-Glyceraldehyde 3-phosphate <=> D-Fructose 1,6-bisphosphate. Reaction R01068 (B6264_11870), as in step 4 of reaction sequence 7.
8) D-Fructose 1,6-bisphosphate <=> D-Fructose 6-phosphate. D-Fructose 1,6-bisphosphate + H2O <=> D-Fructose 6-phosphate + Orthophosphate (R00762, EC 3.1.3.11). Catalysed by fructose-1,6-bisphosphatase II: B6264_08125.

## Reaction sequence 13 (genes listed for only part of it)
1) L-Aspartate <=> 4-Phospho-L-aspartate. Reaction R00480 (B6264_12565), as in step 1 of reaction sequence 9.
2) 4-Phospho-L-aspartate <=> L-Aspartate 4-semialdehyde. Reaction R02291 (B6264_12570, B6264_19365), as in step 2 of reaction sequence 9.
3) L-Aspartate 4-semialdehyde <=> L-Homoserine. L-Homoserine + NAD+ <=> L-Aspartate 4-semialdehyde + NADH + H+ (R01773, EC 1.1.1.3). Catalysed by homoserine dehydrogenase: B6264_07060. Alternatively: L-Homoserine + NADP+ <=> L-Aspartate 4-semialdehyde + NADPH + H+ (R01775, EC 1.1.1.3). Catalysed by homoserine dehydrogenase: B6264_07060.
4) L-Homoserine <=> O-Succinyl-L-homoserine. Succinyl-CoA + L-Homoserine <=> CoA + O-Succinyl-L-homoserine (R01777, EC 2.3.1.46). Catalysed by homoserine O-acetyltransferase/O-succinyltransferase: B6264_26730.
5) O-Succinyl-L-homoserine <=> L-Cystathionine. O-Succinyl-L-homoserine + L-Cysteine <=> L-Cystathionine + Succinate (R03260, EC 2.5.1.48). Catalysed by cystathionine gamma-synthase: B6264_08355.
6) From the product of step 3: L-Homoserine <=> O-Phospho-L-homoserine. ATP + L-Homoserine <=> ADP + O-Phospho-L-homoserine (R01771, EC 2.7.1.39). Catalysed by homoserine kinase: B6264_07050.
7) O-Phospho-L-homoserine <=> L-Cystathionine. Reaction R13363. No gene is listed for this step.
8) L-Cystathionine <=> L-Homocysteine. L-Cystathionine + H2O <=> L-Homocysteine + Ammonia + Pyruvate (R01286, EC 4.4.1.13). Catalysed by cysteine-S-conjugate beta-lyase: B6264_00770.
9) L-Homocysteine <=> L-Methionine. 5-Methyltetrahydrofolate + L-Homocysteine <=> Tetrahydrofolate + L-Methionine (R00946, EC 2.1.1.13). Catalysed by 5-methyltetrahydrofolate--homocysteine methyltransferase: B6264_21000.

## Reaction sequence 14
1) D-Glyceraldehyde 3-phosphate + Pyruvate <=> 1-Deoxy-D-xylulose 5-phosphate. Pyruvate + D-Glyceraldehyde 3-phosphate <=> 1-Deoxy-D-xylulose 5-phosphate + CO2 (R05636, EC 2.2.1.7). Catalysed by 1-deoxy-D-xylulose-5-phosphate synthase: B6264_00530, B6264_04735.
2) 1-Deoxy-D-xylulose 5-phosphate <=> 2-C-Methyl-D-erythritol 4-phosphate. 2-C-Methyl-D-erythritol 4-phosphate + NADP+ <=> 1-Deoxy-D-xylulose 5-phosphate + NADPH + H+ (R05688, EC 1.1.1.267). Catalysed by 1-deoxy-D-xylulose-5-phosphate reductoisomerase: B6264_16680.
3) 2-C-Methyl-D-erythritol 4-phosphate <=> 4-(Cytidine 5'-diphospho)-2-C-methyl-D-erythritol. 2-C-Methyl-D-erythritol 4-phosphate + CTP <=> 4-(Cytidine 5'-diphospho)-2-C-methyl-D-erythritol + Diphosphate (R05633, EC 2.7.7.60). Catalysed by 2-C-methyl-D-erythritol 4-phosphate cytidylyltransferase: B6264_13245.
4) 4-(Cytidine 5'-diphospho)-2-C-methyl-D-erythritol <=> 2-Phospho-4-(cytidine 5'-diphospho)-2-C-methyl-D-erythritol. 4-(Cytidine 5'-diphospho)-2-C-methyl-D-erythritol + ATP <=> 2-Phospho-4-(cytidine 5'-diphospho)-2-C-methyl-D-erythritol + ADP (R05634, EC 2.7.1.148). Catalysed by 4-diphosphocytidyl-2-C-methyl-D-erythritol kinase: B6264_08660.
5) 2-Phospho-4-(cytidine 5'-diphospho)-2-C-methyl-D-erythritol <=> 2-C-Methyl-D-erythritol 2,4-cyclodiphosphate. 2-Phospho-4-(cytidine 5'-diphospho)-2-C-methyl-D-erythritol <=> 2-C-Methyl-D-erythritol 2,4-cyclodiphosphate + CMP (R05637, EC 4.6.1.12). Catalysed by 2-C-methyl-D-erythritol 2,4-cyclodiphosphate synthase: B6264_13250.
6) 2-C-Methyl-D-erythritol 2,4-cyclodiphosphate <=> 1-Hydroxy-2-methyl-2-butenyl 4-diphosphate. 2-C-Methyl-D-erythritol 2,4-cyclodiphosphate + 2 Reduced ferredoxin <=> 1-Hydroxy-2-methyl-2-butenyl 4-diphosphate + H2O + 2 Oxidized ferredoxin (R08689, EC 1.17.7.1). Catalysed by (E)-4-hydroxy-3-methylbut-2-enyl-diphosphate synthase: B6264_16690. Alternatively: 1-Hydroxy-2-methyl-2-butenyl 4-diphosphate + H2O + Oxidized flavodoxin <=> 2-C-Methyl-D-erythritol 2,4-cyclodiphosphate + Reduced flavodoxin (R10859, EC 1.17.7.3). Catalysed by (E)-4-hydroxy-3-methylbut-2-enyl-diphosphate synthase: B6264_16690.
7) 1-Hydroxy-2-methyl-2-butenyl 4-diphosphate <=> Isopentenyl diphosphate. 1-Hydroxy-2-methyl-2-butenyl 4-diphosphate + 2 Reduced ferredoxin + 2 H+ <=> Isopentenyl diphosphate + 2 Oxidized ferredoxin + H2O (R05884, EC 1.17.7.4). Catalysed by 4-hydroxy-3-methylbut-2-en-1-yl diphosphate reductase: B6264_08090.
8) Isopentenyl diphosphate <=> Dimethylallyl diphosphate (R01123, EC 5.3.3.2). Catalysed by isopentenyl-diphosphate Delta-isomerase: B6264_00600.

## Reaction sequence 15
1) L-Glutamyl-tRNA(Glu) <=> (S)-4-Amino-5-oxopentanoate. L-Glutamyl-tRNA(Glu) + NADPH + H+ <=> (S)-4-Amino-5-oxopentanoate + tRNA(Glu) + NADP+ (R04109, EC 1.2.1.70). Catalysed by glutamyl-tRNA reductase: B6264_13645.
2) (S)-4-Amino-5-oxopentanoate <=> 5-Aminolevulinate. 5-Aminolevulinate <=> (S)-4-Amino-5-oxopentanoate (R02272, EC 5.4.3.8). Catalysed by glutamate-1-semialdehyde 2,1-aminomutase: B6264_13735.
3) 5-Aminolevulinate <=> Porphobilinogen. 2 5-Aminolevulinate <=> Porphobilinogen + 2 H2O (R00036, EC 4.2.1.24). Catalysed by porphobilinogen synthase: B6264_13660.
4) Porphobilinogen <=> Hydroxymethylbilane. 4 Porphobilinogen + H2O <=> Hydroxymethylbilane + 4 Ammonia (R00084, EC 2.5.1.61). Catalysed by hydroxymethylbilane synthase: B6264_13650, B6264_20395.
5) Hydroxymethylbilane <=> Uroporphyrinogen III. Hydroxymethylbilane <=> Uroporphyrinogen III + H2O (R03165, EC 4.2.1.75). Catalysed by uroporphyrinogen III methyltransferase / synthase: B6264_13655.
6) Uroporphyrinogen III <=> Coproporphyrinogen III. Uroporphyrinogen III <=> Coproporphyrinogen III + 4 CO2 (R03197, EC 4.1.1.37). Catalysed by uroporphyrinogen decarboxylase: B6264_04700.
7) Coproporphyrinogen III <=> Coproporphyrin III. Coproporphyrinogen III + 3 Oxygen <=> Coproporphyrin III + 3 Hydrogen peroxide (R04178, EC 1.3.3.15). Catalysed by protoporphyrinogen/coproporphyrinogen III oxidase: B6264_04680.
8) Coproporphyrin III <=> Fe-coproporphyrin III. Fe-coproporphyrin III + 2 H+ <=> Coproporphyrin III + Fe2+ (R11329, EC 4.99.1.9). Catalysed by protoporphyrin/coproporphyrin ferrochelatase: B6264_05375.
9) Fe-coproporphyrin III <=> Heme. Fe-coproporphyrin III + 2 Hydrogen peroxide <=> Heme + 2 CO2 + 4 H2O (R11522, EC 1.3.98.5). Catalysed by hydrogen peroxide-dependent heme synthase: B6264_04675.

## Reaction sequence 16
1) ADP <=> dADP. dADP + Thioredoxin disulfide + H2O <=> Thioredoxin + ADP (R02017, EC 1.17.4.1). Catalysed by ribonucleoside-diphosphate reductase alpha chain: B6264_05665, B6264_07445; ribonucleoside-diphosphate reductase beta chain: B6264_07450.
2) dADP <=> dATP. ATP + dADP <=> ADP + dATP (R01137, EC 2.7.4.6). Catalysed by nucleoside-diphosphate kinase: B6264_17160.
3) New starting compound: GDP <=> dGDP. dGDP + Thioredoxin disulfide + H2O <=> GDP + Thioredoxin (R02019, EC 1.17.4.1). Catalysed by ribonucleoside-diphosphate reductase alpha chain: B6264_05665, B6264_07445; ribonucleoside-diphosphate reductase beta chain: B6264_07450.
4) dGDP <=> dGTP. ATP + dGDP <=> ADP + dGTP (R01857, EC 2.7.4.6). Catalysed by nucleoside-diphosphate kinase: B6264_17160.
5) New starting compound: CDP <=> dCDP. dCDP + Thioredoxin disulfide + H2O <=> Thioredoxin + CDP (R02024, EC 1.17.4.1). Catalysed by ribonucleoside-diphosphate reductase alpha chain: B6264_05665, B6264_07445; ribonucleoside-diphosphate reductase beta chain: B6264_07450.
6) dCDP <=> dCTP. ATP + dCDP <=> ADP + dCTP (R02326, EC 2.7.4.6). Catalysed by nucleoside-diphosphate kinase: B6264_17160.
7) New starting compound: UDP <=> dUDP. dUDP + Thioredoxin disulfide + H2O <=> Thioredoxin + UDP (R02018, EC 1.17.4.1). Catalysed by ribonucleoside-diphosphate reductase alpha chain: B6264_05665, B6264_07445; ribonucleoside-diphosphate reductase beta chain: B6264_07450.
8) dUDP <=> dUTP. ATP + dUDP <=> ADP + dUTP (R02331, EC 2.7.4.6). Catalysed by nucleoside-diphosphate kinase: B6264_17160.

## Reaction sequence 17
1) L-Glutamyl-tRNA(Glu) <=> (S)-4-Amino-5-oxopentanoate. Reaction R04109 (B6264_13645), as in step 1 of reaction sequence 15.
2) (S)-4-Amino-5-oxopentanoate <=> 5-Aminolevulinate. Reaction R02272 (B6264_13735), as in step 2 of reaction sequence 15.
3) 5-Aminolevulinate <=> Porphobilinogen. Reaction R00036 (B6264_13660), as in step 3 of reaction sequence 15.
4) Porphobilinogen <=> Hydroxymethylbilane. Reaction R00084 (B6264_13650, B6264_20395), as in step 4 of reaction sequence 15.
5) Hydroxymethylbilane <=> Uroporphyrinogen III. Reaction R03165 (B6264_13655), as in step 5 of reaction sequence 15.
6) Uroporphyrinogen III <=> Precorrin 2. 2 S-Adenosyl-L-methionine + Uroporphyrinogen III <=> 2 S-Adenosyl-L-homocysteine + Precorrin 2 (R03194, EC 2.1.1.107). Catalysed by uroporphyrin-III C-methyltransferase / precorrin-2 dehydrogenase / sirohydrochlorin ferrochelatase: B6264_21490; uroporphyrinogen III methyltransferase / synthase: B6264_13655.
7) Precorrin 2 <=> Sirohydrochlorin. Precorrin 2 + NAD+ <=> Sirohydrochlorin + NADH + H+ (R03947, EC 1.3.1.76). Catalysed by uroporphyrin-III C-methyltransferase / precorrin-2 dehydrogenase / sirohydrochlorin ferrochelatase: B6264_21490.
8) Sirohydrochlorin <=> Siroheme. Siroheme + 2 H+ <=> Fe2+ + Sirohydrochlorin (R02864, EC 4.99.1.4). Catalysed by uroporphyrin-III C-methyltransferase / precorrin-2 dehydrogenase / sirohydrochlorin ferrochelatase: B6264_21490.

## Reaction sequence 18
1) D-Fructose 6-phosphate <=> D-Glucosamine 6-phosphate. L-Glutamine + D-Fructose 6-phosphate <=> L-Glutamate + D-Glucosamine 6-phosphate (R00768, EC 2.6.1.16). Catalysed by glutamine---fructose-6-phosphate transaminase (isomerizing): B6264_07355, B6264_14525, B6264_28055.
2) D-Glucosamine 6-phosphate <=> alpha-D-Glucosamine 1-phosphate. alpha-D-Glucosamine 1-phosphate <=> D-Glucosamine 6-phosphate (R02060, EC 5.4.2.10). Catalysed by phosphoglucosamine mutase: B6264_14515.
3) alpha-D-Glucosamine 1-phosphate <=> N-Acetyl-alpha-D-glucosamine 1-phosphate. Acetyl-CoA + alpha-D-Glucosamine 1-phosphate <=> CoA + N-Acetyl-alpha-D-glucosamine 1-phosphate (R05332, EC 2.3.1.157). Catalysed by bifunctional UDP-N-acetylglucosamine pyrophosphorylase / glucosamine-1-phosphate N-acetyltransferase: B6264_08555.
4) N-Acetyl-alpha-D-glucosamine 1-phosphate <=> UDP-N-acetyl-alpha-D-glucosamine. UTP + N-Acetyl-alpha-D-glucosamine 1-phosphate <=> Diphosphate + UDP-N-acetyl-alpha-D-glucosamine (R00416, EC 2.7.7.23). Catalysed by bifunctional UDP-N-acetylglucosamine pyrophosphorylase / glucosamine-1-phosphate N-acetyltransferase: B6264_08555.
5) UDP-N-acetyl-alpha-D-glucosamine <=> UDP-N-acetyl-3-(1-carboxyvinyl)-D-glucosamine. Phosphoenolpyruvate + UDP-N-acetyl-alpha-D-glucosamine <=> UDP-N-acetyl-3-(1-carboxyvinyl)-D-glucosamine + Orthophosphate (R00660, EC 2.5.1.7). Catalysed by UDP-N-acetylglucosamine 1-carboxyvinyltransferase: B6264_00685, B6264_15660.
6) UDP-N-acetyl-3-(1-carboxyvinyl)-D-glucosamine <=> UDP-N-acetylmuramate. UDP-N-acetylmuramate + NAD+ <=> UDP-N-acetyl-3-(1-carboxyvinyl)-D-glucosamine + NADH + H+ (R03191, EC 1.3.1.98). Catalysed by UDP-N-acetylmuramate dehydrogenase: B6264_14080. Alternatively: UDP-N-acetylmuramate + NADP+ <=> UDP-N-acetyl-3-(1-carboxyvinyl)-D-glucosamine + NADPH + H+ (R03192, EC 1.3.1.98). Catalysed by UDP-N-acetylmuramate dehydrogenase: B6264_14080.

## Reaction sequence 19
1) L-Arginine + D-Glyceraldehyde 3-phosphate <=> L-N2-(2-Carboxyethyl)arginine. D-Glyceraldehyde 3-phosphate + L-Arginine <=> L-N2-(2-Carboxyethyl)arginine + Orthophosphate (R05465, EC 2.5.1.66). Catalysed by N2-(2-carboxyethyl)arginine synthase: B6264_26755.
2) L-N2-(2-Carboxyethyl)arginine <=> Deoxyguanidinoproclavaminic acid. L-N2-(2-Carboxyethyl)arginine + ATP <=> Deoxyguanidinoproclavaminic acid + AMP + Diphosphate (R05467, EC 6.3.3.4). Catalysed by (carboxyethyl)arginine beta-lactam-synthase: B6264_26750.
3) Deoxyguanidinoproclavaminic acid <=> Guanidinoproclavaminic acid. Deoxyguanidinoproclavaminic acid + 2-Oxoglutarate + Oxygen <=> Guanidinoproclavaminic acid + Succinate + CO2 (R05466, EC 1.14.11.21). Catalysed by clavaminate synthase: B6264_26740.
4) Guanidinoproclavaminic acid <=> Proclavaminic acid. Guanidinoproclavaminic acid + H2O <=> Proclavaminic acid + Urea (R05357, EC 3.5.3.22). Catalysed by proclavaminate amidinohydrolase: B6264_26745.
5) Proclavaminic acid <=> Dihydroclavaminic acid. Proclavaminic acid + Oxygen + 2-Oxoglutarate <=> Dihydroclavaminic acid + CO2 + Succinate + H2O (R05468, EC 1.14.11.21). Catalysed by clavaminate synthase: B6264_26740.
6) Dihydroclavaminic acid <=> Clavaminic acid. Dihydroclavaminic acid + Oxygen + 2-Oxoglutarate <=> Clavaminic acid + Succinate + CO2 + H2O (R05469, EC 1.14.11.21). Catalysed by clavaminate synthase: B6264_26740.

## Reaction sequence 20 (genes listed for only part of it)
1) Geranylgeranyl diphosphate <=> Prephytoene diphosphate. 2 Geranylgeranyl diphosphate <=> Diphosphate + Prephytoene diphosphate (R02065, EC 2.5.1.32). Catalysed by 15-cis-phytoene synthase: B6264_00560, B6264_24025.
2) Prephytoene diphosphate <=> 15-cis-Phytoene. Prephytoene diphosphate <=> Diphosphate + 15-cis-Phytoene (R04218, EC 2.5.1.32). Catalysed by 15-cis-phytoene synthase: B6264_00560, B6264_24025.
3) 15-cis-Phytoene <=> 15,9'-dicis-Phytofluene. Reaction R09653. No gene is listed for this step.
4) 15,9'-dicis-Phytofluene <=> 9,15,9'-tricis-zeta-Carotene. Reaction R09654. No gene is listed for this step.
5) 9,15,9'-tricis-zeta-Carotene <=> 9,9'-dicis-zeta-Carotene. Reaction R09655. No gene is listed for this step.
6) 9,9'-dicis-zeta-Carotene <=> 7,9,9'-tricis-Neurosporene. Reaction R09656. No gene is listed for this step.
7) 7,9,9'-tricis-Neurosporene <=> 7,9,7',9'-tetracis-Lycopene. Reaction R09658. No gene is listed for this step.
8) 7,9,7',9'-tetracis-Lycopene <=> Lycopene. Reaction R07512. No gene is listed for this step.
9) From the product of step 2: 15-cis-Phytoene <=> all-trans-Phytofluene. 15-cis-Phytoene + Acceptor <=> all-trans-Phytofluene + Reduced acceptor (R09692, EC 1.3.99.28, 1.3.99.29, 1.3.99.31). Catalysed by phytoene desaturase: B6264_24030.
10) all-trans-Phytofluene <=> all-trans-zeta-Carotene. all-trans-Phytofluene + Acceptor <=> all-trans-zeta-Carotene + Reduced acceptor (R04787, EC 1.3.99.28, 1.3.99.29, 1.3.99.31). Catalysed by phytoene desaturase: B6264_24030.
11) all-trans-zeta-Carotene <=> all-trans-Neurosporene. all-trans-zeta-Carotene + Reduced acceptor + Oxygen <=> all-trans-Neurosporene + 2 H2O + Acceptor (R04798, EC 1.3.99.26, 1.3.99.28, 1.3.99.31). Catalysed by phytoene desaturase: B6264_24030.
12) all-trans-Neurosporene <=> Lycopene. all-trans-Neurosporene + Reduced acceptor + Oxygen <=> Lycopene + Acceptor + 2 H2O (R04800, EC 1.3.99.26, 1.3.99.31). Catalysed by phytoene desaturase: B6264_24030.

## Reaction sequence 21
1) UDP <=> dUDP. Reaction R02018 (B6264_05665, B6264_07445, B6264_07450), as in step 7 of reaction sequence 16.
2) dUDP <=> dUTP. Reaction R02331 (B6264_17160), as in step 8 of reaction sequence 16.
3) dUTP <=> dUMP. dUTP + H2O <=> dUMP + Diphosphate (R02100, EC 3.6.1.23). Catalysed by dUTP diphosphatase: B6264_05330.
4) dUMP <=> dTMP. 5,10-Methylenetetrahydrofolate + dUMP + NADPH + H+ <=> Tetrahydrofolate + dTMP + NADP+ (R06613, EC 2.1.1.148). Catalysed by thymidylate synthase (FAD): B6264_16850.
5) dTMP <=> dTDP. ATP + dTMP <=> ADP + dTDP (R02094, EC 2.7.4.9). Catalysed by dTMP kinase: B6264_12870.
6) dTDP <=> dTTP. ATP + dTDP <=> ADP + dTTP (R02093, EC 2.7.4.6). Catalysed by nucleoside-diphosphate kinase: B6264_17160.

## Reaction sequence 22
1) Chorismate <=> 3-[(1-Carboxyvinyl)oxy]benzoate. Chorismate <=> 3-[(1-Carboxyvinyl)oxy]benzoate + H2O (R10666, EC 4.2.1.151). Catalysed by chorismate dehydratase: B6264_09120.
2) 3-[(1-Carboxyvinyl)oxy]benzoate <=> 6-Amino-6-deoxyfutalosine. S-Adenosyl-L-methionine + 3-[(1-Carboxyvinyl)oxy]benzoate + H2O <=> 6-Amino-6-deoxyfutalosine + L-Methionine + HCO3- (R10667, EC 2.5.1.120). Catalysed by aminodeoxyfutalosine synthase: B6264_13865.
3) 6-Amino-6-deoxyfutalosine <=> Futalosine. 6-Amino-6-deoxyfutalosine + H2O <=> Futalosine + Ammonia (R10695, EC 3.5.4.40). Catalysed by aminodeoxyfutalosine deaminase: B6264_16010.
4) Futalosine <=> Dehypoxanthine futalosine. Futalosine + H2O <=> Dehypoxanthine futalosine + Hypoxanthine (R08587, EC 3.2.2.26). Catalysed by futalosine hydrolase: B6264_09440.
5) Dehypoxanthine futalosine <=> Cyclic dehypoxanthine futalosine. Dehypoxanthine futalosine + S-Adenosyl-L-methionine <=> Cyclic dehypoxanthine futalosine + 5'-Deoxyadenosine + L-Methionine (R08588, EC 1.21.98.1). Catalysed by cyclic dehypoxanthinyl futalosine synthase: B6264_09110.
6) Cyclic dehypoxanthine futalosine <=> 1,4-Dihydroxy-6-naphthoate. Cyclic dehypoxanthine futalosine <=> 1,4-Dihydroxy-6-naphthoate + Glycerone (R08589, EC 4.1.99.29). Catalysed by 5,8-dihydroxy-2-naphthoate synthase: B6264_09445.

## Reaction sequence 23
1) Ammonia <=> L-Glutamine. ATP + L-Glutamate + Ammonia <=> ADP + Orthophosphate + L-Glutamine (R00253, EC 6.3.1.2). Catalysed by glutamine synthetase: B6264_03975, B6264_04145, B6264_18610, B6264_18715, B6264_21275, B6264_25110.
2) L-Glutamine <=> Carbamoyl phosphate. 2 ATP + L-Glutamine + HCO3- + H2O <=> 2 ADP + Orthophosphate + L-Glutamate + Carbamoyl phosphate (R00575, EC 6.3.5.5). Catalysed by carbamoyl-phosphate synthase large subunit: carB (B6264_21910); carbamoyl-phosphate synthase small subunit: B6264_21905.
3) Carbamoyl phosphate <=> L-Citrulline. Carbamoyl phosphate + L-Ornithine <=> Orthophosphate + L-Citrulline (R01398, EC 2.1.3.3). Catalysed by ornithine carbamoyltransferase: B6264_17005.
4) L-Citrulline <=> N-(L-Arginino)succinate. ATP + L-Citrulline + L-Aspartate <=> AMP + Diphosphate + N-(L-Arginino)succinate (R01954, EC 6.3.4.5). Catalysed by argininosuccinate synthase: B6264_29325.
5) N-(L-Arginino)succinate <=> L-Arginine. N-(L-Arginino)succinate <=> Fumarate + L-Arginine (R01086, EC 4.3.2.1). Catalysed by argininosuccinate lyase: B6264_21445.
6) L-Arginine <=> CO2 + Ammonia. L-Arginine + 2 H2O <=> L-Ornithine + CO2 + 2 Ammonia (R13308, EC 3.5.3.27). Catalysed by arginine dihydrolase: B6264_04925, B6264_28705.

## Reaction sequence 24
1) L-Glutamate <=> N-Acetyl-L-glutamate. Acetyl-CoA + L-Glutamate <=> CoA + N-Acetyl-L-glutamate (R00259, EC 2.3.1.1). Catalysed by amino-acid N-acetyltransferase: B6264_13445; glutamate N-acetyltransferase / amino-acid N-acetyltransferase: B6264_21425, B6264_26735, B6264_29410; N-acetylglutamate synthase: B6264_07895.
2) N-Acetyl-L-glutamate <=> N-Acetyl-L-glutamate 5-phosphate. ATP + N-Acetyl-L-glutamate <=> ADP + N-Acetyl-L-glutamate 5-phosphate (R02649, EC 2.7.2.8). Catalysed by acetylglutamate kinase: B6264_21430.
3) N-Acetyl-L-glutamate 5-phosphate <=> N-Acetyl-L-glutamate 5-semialdehyde. N-Acetyl-L-glutamate 5-semialdehyde + Orthophosphate + NADP+ <=> N-Acetyl-L-glutamate 5-phosphate + NADPH + H+ (R03443, EC 1.2.1.38). Catalysed by N-acetyl-gamma-glutamyl-phosphate reductase: B6264_21420.

Name of this pathway: Metabolic pathways - Kitasatospora aureofaciens
KEGG pathway kau01100
